Metamodel_130_non_blocked (migp11/consistency-analysis): Pantothenate and CoA biosynthesis
Organism: an organism or community that the file does not name
12 reactions.
The model file names no subsystems; reactions are grouped by the subsystem or pathway that their identifiers have in BiGG, VMH, KEGG or MetaCyc, so a group may be only a fragment of its pathway.

1. (R)-Pantoate:NADP+ 2-oxidoreductase, EC 1.1.1.169
   NADP + Pantoate ⇌ 2-Dehydropantoate + H+ + NADPH  (cytosol)

2. 5,10-Methylenetetrahydrofolate:3-methyl-2-oxobutanoate, EC 2.1.2.11
   5-10-Methylenetetrahydrofolate + H2O + 3-Methyl-2-oxobutanoate ⇌ 2-Dehydropantoate + Tetrahydrofolate  (cytosol)

3. 2,3-Dihydroxy-3-methylbutanoate:NADP+ oxidoreductase (isomerizing), EC 1.1.1.86
   ALCTT + H+ + NADPH ⇌ NADP + 2,3-Dihydroxy-isovalerate  (cytosol)

4. 2,3-Dihydroxy-3-methylbutanoate hydro-lyase, EC 4.2.1.9
   2,3-Dihydroxy-isovalerate → H2O + 3-Methyl-2-oxobutanoate  (cytosol)

5. ATP:pantothenate 4'-phosphotransferase, EC 2.7.1.33
   PAN + ATP ⇌ ADP + 4-phosphopantothenate  (cytosol)

6. phosphopantothenate-cysteine ligase, EC 6.3.2.5
   CTP + L-Cysteine + 4-phosphopantothenate → CMP + PPi + (R)-4'-Phosphopantothenoyl-L-cysteine  (cytosol)

7. N-[(R)-4'-Phosphopantothenoyl]-L-cysteine carboxy-lyase, EC 4.1.1.36
   H+ + (R)-4'-Phosphopantothenoyl-L-cysteine → Phosphopantetheine + CO2  (cytosol)

8. ATP:pantetheine-4'-phosphate adenylyltransferase, EC 2.7.7.3
   Phosphopantetheine + ATP ⇌ Dephospho-CoA + PPi  (cytosol)

9. ATP:dephospho-CoA 3'-phosphotransferase, EC 2.7.1.24
   ATP + Dephospho-CoA → ADP + CoA  (cytosol)

10. [Acyl-carrier-protein] 4'-pantetheine-phosphohydrolase, EC 3.1.4.14
   H2O + ACP ⇌ Phosphopantetheine + apo-ACP  (cytosol)

11. CoA:apo-[acyl-carrier-protein] pantetheinephosphotransferase, EC 2.7.8.-, 2.7.8.7
   CoA + apo-ACP ⇌ Adenosine 3-5-bisphosphate + ACP  (cytosol)

12. (R)-4'-Phosphopantothenate:L-cysteine ligase, EC 6.3.2.5, 6.3.2.51
   4-phosphopantothenate + L-Cysteine + ATP → AMP + (R)-4'-Phosphopantothenoyl-L-cysteine + PPi  (cytosol)